Xylene degradation in Thermoanaerobacterium thermosaccharolyticum M0795
Subsystem of Path2Models BMID000000142258, a genome-scale metabolic model of Thermoanaerobacterium thermosaccharolyticum M0795. It holds 2 reactions and 2 genes.
The model assigns no subsystems; reactions are grouped by the KEGG pathway of their KEGG reaction, so a group may be only a fragment of its pathway. Arrows are two-way because the pipeline did not curate directions.

1. acetaldehyde:NAD+ oxidoreductase (CoA-acetylating), EC 1.2.1.10
   H(+) + NADH(2-) + acetyl-CoA(4-) <=> CoA + acetaldehyde + NAD(+)  (intracellular)
   Genes: Thethe_02686
   KEGG R00228

2. propanal:NAD+ oxidoreductase (CoA-acylating), EC 1.2.1.10, 1.2.1.27
   H(+) + NADH(2-) + propionyl-CoA(4-) <=> CoA + NAD(+) + propanal  (intracellular)
   Genes: Thethe_02116
   KEGG R09097

Genes: Thethe_02686, Thethe_02116